Lipopolysaccharide biosynthesis in Bordetella bronchiseptica (strain ATCC BAA-588 / NCTC 13252 / RB50)
Subsystem of Path2Models BMID000000141577, a genome-scale metabolic model of Bordetella bronchiseptica (strain ATCC BAA-588 / NCTC 13252 / RB50). It holds 19 reactions and 27 genes.
The model assigns no subsystems; reactions are grouped by the KEGG pathway of their KEGG reaction, so a group may be only a fragment of its pathway. Arrows are two-way because the pipeline did not curate directions.

1. D-glycero-beta-D-manno-heptose-7-phosphate aldose-ketose-isomerase, EC 5.3.1.28
   sedoheptulose 7-phosphate(2-) <=> D-glycero-beta-D-manno-heptose 7-phosphate  (intracellular)
   Genes: BB4516

2. D-glycero-beta-D-manno-heptose 1,7-bisphosphate 7-phosphohydrolase, EC 3.1.3.82
   D-glycero-beta-D-manno-heptose 1,7-bisphosphate + H2O <=> D-glycero-beta-D-manno-heptose 1-phosphate + phosphate  (intracellular)
   Genes: BB4091

3. ATP:D-glycero-beta-D-manno-heptose 1-phosphate adenylyltransferase, EC 2.7.7.70
   H(+) + D-glycero-beta-D-manno-heptose 1-phosphate + ATP <=> diphosphate(3-) + ADP-D-glycero-D-manno-heptose(2-)  (intracellular)
   Genes: MetaCyc_BB3463_MONOMER

4. ADP-D-glycero-D-manno-heptose 6-epimerase, EC 5.1.3.20
   ADP-D-glycero-D-manno-heptose(2-) <=> ADP-L-glycero-beta-D-manno-heptose  (intracellular)
   Genes: BB3462 or MetaCyc_BB3462_MONOMER

5. CTP:3-deoxy-D-manno-octulosonate cytidylyltransferase, EC 2.7.7.38
   H(+) + diphosphate(3-) + CMP-3-deoxy-D-manno-octulosonate <=> CTP(3-) + 3-deoxy-D-manno-octulosonate  (intracellular)
   Genes: BB2006 or MetaCyc_BB2006_MONOMER

6. 3-Deoxy-D-manno-octulosonate-8-phosphate 8-phosphohydrolase, EC 3.1.3.45
   phosphate + 3-deoxy-D-manno-octulosonate <=> 8-phosphonato-3-deoxy-D-manno-oct-2-ulosonate(3-) + H2O  (intracellular)
   Genes: BB4502 or MetaCyc_BB4502_MONOMER

7. phosphoenolpyruvate:D-arabinose-5-phosphate C-(1-carboxyvinyl)transferase (phosphate-hydrolysing, 2-carboxy-2-oxoethyl-forming), EC 2.5.1.55, 4.1.2.16
   D-arabinose 5-phosphate + H2O + phosphoenolpyruvate <=> 8-phosphonato-3-deoxy-D-manno-oct-2-ulosonate(3-) + phosphate  (intracellular)
   Genes: BB3705 or MetaCyc_BB3705_MONOMER

8. R05146, EC 2.3.1.-
   (KDO)2-(lauroyl)-lipid IVA + holo-[acyl-carrier protein] <=> a dodecanoyl-[acp] + (KDO)2-lipid IVA  (intracellular)
   Genes: BB0193 or BB0194 or MetaCyc_BB0193_MONOMER

9. CMP-3-deoxy-D-manno-oct-2-ulosonate:(KDO)-lipid IVA 3-deoxy-D-manno-oct-2-ulosonate transferase, EC 2.4.99.13
   H(+) + CMP + (KDO)2-lipid IVA <=> (KDO)-lipid IVA + CMP-3-deoxy-D-manno-octulosonate  (intracellular)
   Genes: BB0157 or MetaCyc_BB0157_MONOMER

10. CMP-3-deoxy-D-manno-oct-2-ulosonate:lipid IVA 3-deoxy-D-manno-oct-2-ulosonate transferase, EC 2.4.99.12
   H(+) + (KDO)-lipid IVA + CMP <=> lipid IVA(4-) + CMP-3-deoxy-D-manno-octulosonate  (intracellular)
   Genes: BB0157 or MetaCyc_BB0157_MONOMER

11. ATP:2,3,2',3'-tetrakis(3-hydroxytetradecanoyl)-D-glucosaminyl-beta-D-1,6-glucosaminyl-alpha-phosphate 4-O'-phosphotransferase, EC 2.7.1.130
   H(+) + lipid IVA(4-) + ADP <=> lipid A disaccharide + ATP  (intracellular)
   Genes: BB2008 or MetaCyc_BB2008_MONOMER

12. UDP-2,3-bis(3-hydroxytetradecanoyl)glucosamine:2,3-bis-(3-hydroxytetradecanoyl)-alpha-D-glucosaminyl-1-phosphate 2,3-bis(3-hydroxytetradecanoyl)-glucosaminyltransferase, EC 2.4.1.182
   H(+) + lipid A disaccharide + UDP <=> UDP-2,3-bis(3-hydroxytetradecanoyl)-D-glucosamine(2-) + lipid X(2-)  (intracellular)
   Genes: BB2618 or MetaCyc_BB2618_MONOMER

13. UDP-2,3-bis[(3R)-3-hydroxymyristoyl]-alpha-D-glucosamine 2,3-bis[(3R)-3-hydroxymyristoyl]-beta-D-glucosaminyl 1-phosphate phosphohydrolase, EC 3.6.1.54
   2 H(+) + lipid X(2-) + UMP(2-) <=> UDP-2,3-bis(3-hydroxytetradecanoyl)-D-glucosamine(2-) + H2O  (intracellular)
   Genes: BB1732 or MetaCyc_BB1732_MONOMER

14. (3R)-3-hydroxymyristoyl-[acyl-carrier protein]:UDP-3-O-[(3R)-3-hydroxymyristoyl]-alpha-D-glucosamine N-acetyltransferase, EC 2.3.1.191
   UDP-2,3-bis(3-hydroxytetradecanoyl)-D-glucosamine(2-) + holo-[acyl-carrier protein] <=> (3R)-3-Hydroxytetradecanoyl-[acyl-carrier protein] + UDP-3-O-[(3R)-3-hydroxytetradecanoyl]-D-glucosamine(1-)  (intracellular)
   Genes: BB2615

15. (R)-3-Hydroxytetradecanoly-[acyl-carrier-protein]:UDP-N-acetyl-glucosamine 3-O-(3-hydroxytetradecanoyl)transferase, EC 2.3.1.129
   UDP-3-O-[(3R)-3-hydroxytetradecanoyl]-N-acetyl-alpha-D-glucosamine + holo-[acyl-carrier protein] <=> (3R)-3-Hydroxytetradecanoyl-[acyl-carrier protein] + UDP-N-acetyl-alpha-D-glucosamine(2-)  (intracellular)
   Genes: BB2617

16. UDP-3-O-[(3R)-3-hydroxymyristoyl]-N-acetylglucosamine amidohydrolase, EC 3.5.1.108
   H2O + UDP-3-O-[(3R)-3-hydroxytetradecanoyl]-N-acetyl-alpha-D-glucosamine <=> UDP-3-O-[(3R)-3-hydroxytetradecanoyl]-D-glucosamine(1-) + acetate  (intracellular)
   Genes: BB4192 or MetaCyc_BB4192_MONOMER

17. ATP:(KDO)-lipid IVA 3-deoxy-alpha-D-manno-oct-2-ulopyranose 4-phosphotransferase, EC 2.7.1.166
   H(+) + 4-phospho-(KDO)-lipid IVA + ADP <=> (KDO)-lipid IVA + ATP  (intracellular)
   Genes: BB3418

18. D-glycero-alpha-D-manno-heptose 1,7-bisphosphate 7-phosphohydrolase, EC 3.1.3.83
   H2O + D-glycero-alpha-D-manno-heptose 1,7-bisphosphate <=> D-glycero-alpha-D-manno-heptose 1-phosphate + phosphate  (intracellular)
   Genes: BB4091

19. D-glycero-alpha-D-manno-heptose 7-phosphate aldose-ketose-isomerase, EC 5.3.1.28
   sedoheptulose 7-phosphate(2-) <=> D-glycero-alpha-D-manno-heptose 7-phosphate  (intracellular)
   Genes: BB4516